# Cardiolipin Biosynthesis CL(18:2(9Z,12Z)/16:0/20:5(5Z,8Z,11Z,14Z,17Z)/20:3(11Z,14Z,17Z)) (SMP0216971)

Organism: Homo sapiens
Category: Metabolite Pathway / Metabolic

## Description
Cardiolipin (CL) is an important component of the inner mitochondrial membrane where it constitutes about 20% of the total lipid composition. It is essential for the optimal function of numerous enzymes that are involved in mitochondrial energy metabolism (Wikipedia). Cardiolipin biosynthesis occurs mainly in the mitochondria, but there also exists an alternative synthesis route for CDP-diacylglycerol that takes place in the endoplasmic reticulum. This second route may supplement this pathway. All membrane-localized enzymes are coloured dark green in the image. First, dihydroxyacetone phosphate (or glycerone phosphate) from glycolysis is used by the cytosolic enzyme glycerol-3-phosphate dehydrogenase [NAD(+)] to synthesize sn-glycerol 3-phosphate. Second, the mitochondrial outer membrane enzyme glycerol-3-phosphate acyltransferase esterifies an acyl-group to the sn-1 position of sn-glycerol 3-phosphate to form 1-acyl-sn-glycerol 3-phosphate (lysophosphatidic acid or LPA). Third, the enzyme 1-acyl-sn-glycerol-3-phosphate acyltransferase converts LPA into phosphatidic acid (PA or 1,2-diacyl-sn-glycerol 3-phosphate) by esterifying an acyl-group to the sn-2 position of the glycerol backbone. PA is then transferred to the inner mitochondrial membrane to continue cardiolipin synthesis. Fourth, magnesium-dependent phosphatidate cytidylyltransferase catalyzes the conversion of PA into CDP-diacylglycerol. Fifth, CDP-diacylglycerol--glycerol-3-phosphate 3-phosphatidyltransferase synthesizes phosphatidylglycerophosphate (PGP). Sixth, phosphatidylglycerophosphatase and protein-tyrosine phosphatase dephosphorylates PGP to form phosphatidylglycerol (PG). Last, cardiolipin synthase catalyzes the synthesis of cardiolipin by transferring a phosphatidyl group from a second CDP-diacylglycerol to PG. It requires a divalent metal cation cofactor.

## References
PMID 16678169, PMID 21173190, PMID 22409430, PMID 18238778, PMID 24549054, PMID 7772607, PMID 14702039, PMID 17974005